Pathway: Metabolic pathways - Sphingomonas morindae (part 3 of 7)
KEGG pathway smor01100
Organism: Sphingomonas morindae (Prokaryotes > Bacteria > Alphaproteobacteria > Sphingomonas)
Genes are placed on KEGG's reference pathway by orthology. The organism may not use every step.
Only part of this genome's gene assignments is listed here.

Proline degradation, proline => glutamate (module M00970, complete in this genome)
1) L-Proline <=> (S)-1-Pyrroline-5-carboxylate. L-Proline + Quinone <=> (S)-1-Pyrroline-5-carboxylate + Hydroquinone (R01253, EC 1.5.5.2). Catalysed by RHH-type transcriptional regulator, proline utilization regulon repressor / proline dehydrogenase / delta 1-pyrroline-5-carboxylate dehydrogenase: putA (LHA26_12600).
2) (S)-1-Pyrroline-5-carboxylate <=> L-Glutamate 5-semialdehyde. L-Glutamate 5-semialdehyde <=> (S)-1-Pyrroline-5-carboxylate + H2O (R03314). Non-enzymatic.
3) L-Glutamate 5-semialdehyde <=> L-Glutamate. L-Glutamate 5-semialdehyde + NADP+ + H2O <=> L-Glutamate + NADPH + H+ (R13148, EC 1.2.1.88). Catalysed by RHH-type transcriptional regulator, proline utilization regulon repressor / proline dehydrogenase / delta 1-pyrroline-5-carboxylate dehydrogenase: putA.

UDP-GlcA/GalA biosynthesis, UDP-Glc => UDP-GlcA => UDP-GalA (module M00999, complete in this genome)
1) UDP-glucose <=> UDP-glucuronate. UDP-glucose + H2O + 2 NAD+ <=> UDP-glucuronate + 2 NADH + 2 H+ (R00286, EC 1.1.1.22). Catalysed by UDPglucose 6-dehydrogenase: LHA26_12605.
2) UDP-glucuronate <=> UDP-D-galacturonate (R01385, EC 5.1.3.6). Catalysed by UDP-glucuronate 4-epimerase: LHA26_15110.

UDP-Galf biosynthesis, UDP-Glc => UDP-Galf (module M01004, complete in this genome)
1) UDP-glucose <=> UDP-alpha-D-galactose (R00291, EC 5.1.3.2). Catalysed by UDP-glucose 4-epimerase: galE (LHA26_14940).
2) UDP-alpha-D-galactose <=> UDP-alpha-D-galactofuranose (R00505, EC 5.4.99.9). Catalysed by UDP-galactopyranose mutase: glf (LHA26_17680).

beta-Oxidation (module M00087, partly present)
1) Palmitoyl-CoA <=> trans-Hexadec-2-enoyl-CoA. Reaction R01279.
2) trans-Hexadec-2-enoyl-CoA <=> (S)-3-Hydroxyhexadecanoyl-CoA. (S)-3-Hydroxyhexadecanoyl-CoA <=> trans-Hexadec-2-enoyl-CoA + H2O (R04738, EC 4.2.1.17). Catalysed by enoyl-CoA hydratase: LHA26_10910.
3) (S)-3-Hydroxyhexadecanoyl-CoA <=> 3-Oxopalmitoyl-CoA. (S)-3-Hydroxyhexadecanoyl-CoA + NAD+ <=> 3-Oxopalmitoyl-CoA + NADH + H+ (R04737, EC 1.1.1.35). Catalysed by 3-hydroxyacyl-CoA dehydrogenase: LHA26_10385.
4) 3-Oxopalmitoyl-CoA <=> Tetradecanoyl-CoA + Acetyl-CoA. Tetradecanoyl-CoA + Acetyl-CoA <=> CoA + 3-Oxopalmitoyl-CoA (R03991, EC 2.3.1.16). Catalysed by acetyl-CoA acyltransferase: LHA26_10380.
5) Tetradecanoyl-CoA <=> trans-Tetradec-2-enoyl-CoA. Reaction R03990.
6) trans-Tetradec-2-enoyl-CoA <=> (S)-3-Hydroxytetradecanoyl-CoA. (S)-3-Hydroxytetradecanoyl-CoA <=> trans-Tetradec-2-enoyl-CoA + H2O (R04740, EC 4.2.1.17). Catalysed by enoyl-CoA hydratase: LHA26_10910.
7) (S)-3-Hydroxytetradecanoyl-CoA <=> 3-Oxotetradecanoyl-CoA. (S)-3-Hydroxytetradecanoyl-CoA + NAD+ <=> 3-Oxotetradecanoyl-CoA + NADH (R04739, EC 1.1.1.35). Catalysed by 3-hydroxyacyl-CoA dehydrogenase: LHA26_10385.
8) 3-Oxotetradecanoyl-CoA <=> Lauroyl-CoA + Acetyl-CoA. Lauroyl-CoA + Acetyl-CoA <=> CoA + 3-Oxotetradecanoyl-CoA (R03858, EC 2.3.1.16). Catalysed by acetyl-CoA acyltransferase: LHA26_10380.
9) Lauroyl-CoA <=> 2-trans-Dodecenoyl-CoA. Reaction R03857.
10) 2-trans-Dodecenoyl-CoA <=> (S)-3-Hydroxydodecanoyl-CoA. (S)-3-Hydroxydodecanoyl-CoA <=> 2-trans-Dodecenoyl-CoA + H2O (R04170, EC 4.2.1.17). Catalysed by enoyl-CoA hydratase: LHA26_10910.
11) (S)-3-Hydroxydodecanoyl-CoA <=> 3-Oxododecanoyl-CoA. (S)-3-Hydroxydodecanoyl-CoA + NAD+ <=> 3-Oxododecanoyl-CoA + NADH + H+ (R04741, EC 1.1.1.35). Catalysed by 3-hydroxyacyl-CoA dehydrogenase: LHA26_10385.
12) 3-Oxododecanoyl-CoA <=> Decanoyl-CoA + Acetyl-CoA. Decanoyl-CoA + Acetyl-CoA <=> CoA + 3-Oxododecanoyl-CoA (R04742, EC 2.3.1.16). Catalysed by acetyl-CoA acyltransferase: LHA26_10380.
13) Decanoyl-CoA <=> trans-Dec-2-enoyl-CoA. Reaction R04754.
14) trans-Dec-2-enoyl-CoA <=> (S)-Hydroxydecanoyl-CoA. (S)-Hydroxydecanoyl-CoA <=> trans-Dec-2-enoyl-CoA + H2O (R04744, EC 4.2.1.17). Catalysed by enoyl-CoA hydratase: LHA26_10910.
15) (S)-Hydroxydecanoyl-CoA <=> 3-Oxodecanoyl-CoA. (S)-Hydroxydecanoyl-CoA + NAD+ <=> 3-Oxodecanoyl-CoA + NADH + H+ (R04743, EC 1.1.1.35). Catalysed by 3-hydroxyacyl-CoA dehydrogenase: LHA26_10385.
16) 3-Oxodecanoyl-CoA <=> Octanoyl-CoA + Acetyl-CoA. Octanoyl-CoA + Acetyl-CoA <=> CoA + 3-Oxodecanoyl-CoA (R03778, EC 2.3.1.16). Catalysed by acetyl-CoA acyltransferase: LHA26_10380.
17) Octanoyl-CoA <=> trans-Oct-2-enoyl-CoA. Reaction R03777.
18) trans-Oct-2-enoyl-CoA <=> (S)-3-Hydroxyoctanoyl-CoA. (S)-3-Hydroxyoctanoyl-CoA <=> trans-Oct-2-enoyl-CoA + H2O (R04746, EC 4.2.1.17). Catalysed by enoyl-CoA hydratase: LHA26_10910.
19) (S)-3-Hydroxyoctanoyl-CoA <=> 3-Oxooctanoyl-CoA. (S)-3-Hydroxyoctanoyl-CoA + NAD+ <=> 3-Oxooctanoyl-CoA + NADH + H+ (R04745, EC 1.1.1.35). Catalysed by 3-hydroxyacyl-CoA dehydrogenase: LHA26_10385.
20) 3-Oxooctanoyl-CoA <=> Hexanoyl-CoA + Acetyl-CoA. Hexanoyl-CoA + Acetyl-CoA <=> CoA + 3-Oxooctanoyl-CoA (R04747, EC 2.3.1.16). Catalysed by acetyl-CoA acyltransferase: LHA26_10380.
21) Hexanoyl-CoA <=> trans-Hex-2-enoyl-CoA. Reaction R04751.
22) trans-Hex-2-enoyl-CoA <=> (S)-Hydroxyhexanoyl-CoA. (S)-Hydroxyhexanoyl-CoA <=> trans-Hex-2-enoyl-CoA + H2O (R04749, EC 4.2.1.17). Catalysed by enoyl-CoA hydratase: LHA26_10910.
23) (S)-Hydroxyhexanoyl-CoA <=> 3-Oxohexanoyl-CoA. (S)-Hydroxyhexanoyl-CoA + NAD+ <=> 3-Oxohexanoyl-CoA + NADH + H+ (R04748, EC 1.1.1.35). Catalysed by 3-hydroxyacyl-CoA dehydrogenase: LHA26_10385.
24) 3-Oxohexanoyl-CoA <=> Butanoyl-CoA + Acetyl-CoA. Acetyl-CoA + Butanoyl-CoA <=> CoA + 3-Oxohexanoyl-CoA (R01177, EC 2.3.1.16, 2.3.1.9). Catalysed by acetyl-CoA C-acetyltransferase: LHA26_00235, LHA26_12305; acetyl-CoA acyltransferase: LHA26_10380.
25) Butanoyl-CoA <=> Crotonoyl-CoA. Reaction R01175.
26) Crotonoyl-CoA <=> (S)-3-Hydroxybutanoyl-CoA. (S)-3-Hydroxybutanoyl-CoA <=> Crotonoyl-CoA + H2O (R03026, EC 4.2.1.17). Catalysed by enoyl-CoA hydratase: LHA26_10910.
27) (S)-3-Hydroxybutanoyl-CoA <=> Acetoacetyl-CoA. (S)-3-Hydroxybutanoyl-CoA + NAD+ <=> Acetoacetyl-CoA + NADH + H+ (R01975, EC 1.1.1.35). Catalysed by 3-hydroxyacyl-CoA dehydrogenase: LHA26_10385.
28) Acetoacetyl-CoA <=> Acetyl-CoA. 2 Acetyl-CoA <=> CoA + Acetoacetyl-CoA (R00238, EC 2.3.1.16, 2.3.1.9). Catalysed by acetyl-CoA C-acetyltransferase: LHA26_00235, LHA26_12305; acetyl-CoA acyltransferase: LHA26_10380.

Citrate cycle (TCA cycle, Krebs cycle) (module M00009, partly present)
1) Acetyl-CoA + Oxaloacetate <=> Citrate. Reaction R00351 (LHA26_10590), as in step 1 of module M00010.
2) Citrate <=> Isocitrate. Reaction R01325 (acnA), as in step 2 of module M00010. Then: Reaction R01900 (acnA), as in step 2 of module M00010. Alternatively: Reaction R01324 (acnA), as in step 2 of module M00010.
3) Isocitrate <=> 2-Oxoglutarate. Reaction R01899 (LHA26_14540), as in step 3 of module M00010. Then: Reaction R00268 (LHA26_14540), as in step 3 of module M00010. Alternatively: Reaction R00267 (LHA26_14540), as in step 3 of module M00010.
4) 2-Oxoglutarate + Enzyme N6-(lipoyl)lysine => [Dihydrolipoyllysine-residue succinyltransferase] S-succinyldihydrolipoyllysine. 2-Oxoglutarate + Thiamin diphosphate <=> 3-Carboxy-1-hydroxypropyl-ThPP + CO2 (R00621, EC 1.2.4.2). Catalysed by 2-oxoglutarate dehydrogenase E1 component: LHA26_03770. Then: 3-Carboxy-1-hydroxypropyl-ThPP + Enzyme N6-(lipoyl)lysine <=> [Dihydrolipoyllysine-residue succinyltransferase] S-succinyldihydrolipoyllysine + Thiamin diphosphate (R03316, EC 1.2.4.2). Catalysed by 2-oxoglutarate dehydrogenase E1 component: LHA26_03770. Alternatively: 2-Oxoglutarate + Enzyme N6-(lipoyl)lysine <=> [Dihydrolipoyllysine-residue succinyltransferase] S-succinyldihydrolipoyllysine + CO2 (R01700, EC 1.2.4.2). Catalysed by 2-oxoglutarate dehydrogenase E1 component: LHA26_03770.
5) [Dihydrolipoyllysine-residue succinyltransferase] S-succinyldihydrolipoyllysine => Succinyl-CoA + Enzyme N6-(dihydrolipoyl)lysine. Succinyl-CoA + Enzyme N6-(dihydrolipoyl)lysine <=> CoA + [Dihydrolipoyllysine-residue succinyltransferase] S-succinyldihydrolipoyllysine (R02570, EC 2.3.1.61). Catalysed by 2-oxoglutarate dehydrogenase E2 component (dihydrolipoamide succinyltransferase): odhB (LHA26_03765).
6) Enzyme N6-(dihydrolipoyl)lysine <=> Enzyme N6-(lipoyl)lysine. Enzyme N6-(dihydrolipoyl)lysine + NAD+ <=> Enzyme N6-(lipoyl)lysine + NADH + H+ (R07618, EC 1.8.1.4). Catalysed by dihydrolipoyl dehydrogenase: LHA26_02010, lpdA.
7) Succinyl-CoA <=> Succinate. ATP + Succinate + CoA <=> ADP + Orthophosphate + Succinyl-CoA (R00405, EC 6.2.1.5). Catalysed by succinyl-CoA synthetase alpha subunit: sucD (LHA26_03775); succinyl-CoA synthetase beta subunit: sucC (LHA26_07885).
8) Succinate <=> Fumarate. Quinone + Succinate <=> Hydroquinone + Fumarate (R02164, EC 1.3.5.1). Catalysed by succinate dehydrogenase flavoprotein subunit: sdhA (LHA26_03805); succinate dehydrogenase iron-sulfur subunit: LHA26_03800; succinate dehydrogenase membrane anchor subunit: sdhD (LHA26_03810).
9) Fumarate <=> (S)-Malate. (S)-Malate <=> Fumarate + H2O (R01082, EC 4.2.1.2). Catalysed by fumarate hydratase, class I: LHA26_14020; fumarate hydratase, class II: fumC (LHA26_05415), fumC (LHA26_06565).
10) (S)-Malate <=> Oxaloacetate. Reaction R00342 (mdh), as in step 6 of module M00012.

Tetrahydrofolate biosynthesis, GTP => THF (module M00126, partly present)
1) GTP <=> Formamidopyrimidine nucleoside triphosphate. GTP + H2O <=> Formamidopyrimidine nucleoside triphosphate (R00428, EC 3.5.4.16). Catalysed by GTP cyclohydrolase IA: folE (LHA26_13020).
2) Formamidopyrimidine nucleoside triphosphate <=> 2,5-Diaminopyrimidine nucleoside triphosphate. Formamidopyrimidine nucleoside triphosphate + H2O <=> 2,5-Diaminopyrimidine nucleoside triphosphate + Formate (R05046, EC 3.5.4.16). Catalysed by GTP cyclohydrolase IA: folE.
3) 2,5-Diaminopyrimidine nucleoside triphosphate <=> 2,5-Diamino-6-(5'-triphosphoryl-3',4'-trihydroxy-2'-oxopentyl)-amino-4-oxopyrimidine (R05048, EC 3.5.4.16). Catalysed by GTP cyclohydrolase IA: folE.
4) 2,5-Diamino-6-(5'-triphosphoryl-3',4'-trihydroxy-2'-oxopentyl)-amino-4-oxopyrimidine <=> 7,8-Dihydroneopterin 3'-triphosphate. 7,8-Dihydroneopterin 3'-triphosphate + H2O <=> 2,5-Diamino-6-(5'-triphosphoryl-3',4'-trihydroxy-2'-oxopentyl)-amino-4-oxopyrimidine (R04639, EC 3.5.4.16). Catalysed by GTP cyclohydrolase IA: folE.
5) 7,8-Dihydroneopterin 3'-triphosphate <=> Dihydroneopterin phosphate. Reaction R04638.
6) Dihydroneopterin phosphate <=> 7,8-Dihydroneopterin. Reaction R04621.
- Alternative to steps 5-6: 7,8-Dihydroneopterin 3'-triphosphate <=> 7,8-Dihydroneopterin. 7,8-Dihydroneopterin 3'-triphosphate + 3 H2O <=> 7,8-Dihydroneopterin + 3 Orthophosphate (R04620, EC 3.1.3.1). Catalysed by alkaline phosphatase D: LHA26_15550.
7) 7,8-Dihydroneopterin <=> 6-(Hydroxymethyl)-7,8-dihydropterin. 7,8-Dihydroneopterin <=> Glycolaldehyde + 6-(Hydroxymethyl)-7,8-dihydropterin (R03504, EC 4.1.2.25). Catalysed by 7,8-dihydroneopterin aldolase/epimerase/oxygenase: LHA26_15315.
8) 6-(Hydroxymethyl)-7,8-dihydropterin <=> 6-Hydroxymethyl-7,8-dihydropterin diphosphate. Reaction R03503.
9) From the product of step 7: 6-(Hydroxymethyl)-7,8-dihydropterin <=> Dihydropteroate. 6-(Hydroxymethyl)-7,8-dihydropterin + 4-Aminobenzoate <=> Dihydropteroate + H2O (R03066, EC 2.5.1.15). Catalysed by dihydropteroate synthase: folP (LHA26_13930).
10) From the product of step 8: 6-Hydroxymethyl-7,8-dihydropterin diphosphate <=> Dihydropteroate. 6-Hydroxymethyl-7,8-dihydropterin diphosphate + 4-Aminobenzoate <=> Diphosphate + Dihydropteroate (R03067, EC 2.5.1.15). Catalysed by dihydropteroate synthase: folP.
11) Dihydropteroate <=> Dihydrofolate. ATP + Dihydropteroate + L-Glutamate <=> ADP + Orthophosphate + Dihydrofolate (R02237, EC 6.3.2.12, 6.3.2.17). Catalysed by dihydrofolate synthase / folylpolyglutamate synthase: LHA26_12830.
12) Dihydrofolate <=> Tetrahydrofolate. Tetrahydrofolate + NAD+ <=> Dihydrofolate + NADH + H+ (R00936, EC 1.5.1.3). Catalysed by dihydrofolate reductase: LHA26_08430. Alternatively: Tetrahydrofolate + NADP+ <=> Dihydrofolate + NADPH + H+ (R00939, EC 1.5.1.3). Catalysed by dihydrofolate reductase: LHA26_08430.

Cobalamin biosynthesis, anaerobic, uroporphyrinogen III => sirohydrochlorin => cobyrinate a,c-diamide (module M00924, partly present)
1) Uroporphyrinogen III <=> Precorrin 2. Reaction R03194 (cobA), as in step 1 of module M00925.
2) Precorrin 2 <=> Sirohydrochlorin. Reaction R03947.
3) Sirohydrochlorin <=> Cobalt-sirohydrochlorin. Reaction R05807.
4) Cobalt-sirohydrochlorin <=> Cobalt-factor III. Cobalt-sirohydrochlorin + S-Adenosyl-L-methionine <=> Cobalt-factor III + S-Adenosyl-L-homocysteine (R05808, EC 2.1.1.151). Catalysed by precorrin-2/cobalt-factor-2 C20-methyltransferase: cobI.
5) Cobalt-factor III <=> Cobalt-precorrin 4. S-Adenosyl-L-methionine + Cobalt-factor III + Reduced acceptor <=> S-Adenosyl-L-homocysteine + Cobalt-precorrin 4 + Acceptor (R11580, EC 2.1.1.272). Catalysed by precorrin-3B C17-methyltransferase / cobalt-factor III methyltransferase: cobJ.
6) Cobalt-precorrin 4 <=> Cobalt-precorrin 5A. Cobalt-precorrin 4 + S-Adenosyl-L-methionine <=> Cobalt-precorrin 5A + S-Adenosyl-L-homocysteine (R05810, EC 2.1.1.271). Catalysed by precorrin-4/cobalt-precorrin-4 C11-methyltransferase: cobM.
7) Cobalt-precorrin 5A <=> Cobalt-precorrin 5B. Cobalt-precorrin 5A + H2O <=> Cobalt-precorrin 5B + Acetaldehyde (R07772, EC 3.7.1.12). Catalysed by cobalt-precorrin 5A hydrolase: LHA26_14875.
8) Cobalt-precorrin 5B <=> Cobalt-precorrin 6. Reaction R07773.
9) Cobalt-precorrin 6 <=> Cobalt-dihydro-precorrin 6. Cobalt-precorrin 6 + NADH + H+ <=> Cobalt-dihydro-precorrin 6 + NAD+ (R05812, EC 1.3.1.106). Catalysed by precorrin-6A/cobalt-precorrin-6A reductase: LHA26_14865.
10) Cobalt-dihydro-precorrin 6 <=> Cobalt-precorrin 7. Cobalt-dihydro-precorrin 6 + S-Adenosyl-L-methionine <=> Cobalt-precorrin 7 + S-Adenosyl-L-homocysteine + CO2 (R07774, EC 2.1.1.196). Catalysed by precorrin-6B C5,15-methyltransferase / cobalt-precorrin-6B C5,C15-methyltransferase: cbiE.
11) Cobalt-precorrin 7 <=> Cobalt-precorrin 8. Cobalt-precorrin 7 + S-Adenosyl-L-methionine <=> Cobalt-precorrin 8 + S-Adenosyl-L-homocysteine (R07775, EC 2.1.1.289). Catalysed by precorrin-6B C5,15-methyltransferase / cobalt-precorrin-6B C5,C15-methyltransferase: cbiE.
12) Cobalt-precorrin 8 <=> Cobyrinate (R05814, EC 5.4.99.60). Catalysed by precorrin-8X/cobalt-precorrin-8 methylmutase: LHA26_14850.
13) Cobyrinate <=> Cob(II)yrinate a,c diamide. Cobyrinate + 2 L-Glutamine + 2 ATP + 2 H2O <=> Cob(II)yrinate a,c diamide + 2 L-Glutamate + 2 ADP + 2 Orthophosphate (R05815, EC 6.3.5.11). Catalysed by cobyrinic acid a,c-diamide synthase: LHA26_14885.

Histidine biosynthesis, PRPP => histidine (module M00026, partly present)
1) 5-Phospho-alpha-D-ribose 1-diphosphate <=> 1-(5-Phospho-D-ribosyl)-ATP. 1-(5-Phospho-D-ribosyl)-ATP + Diphosphate <=> ATP + 5-Phospho-alpha-D-ribose 1-diphosphate (R01071, EC 2.4.2.17). Catalysed by ATP phosphoribosyltransferase: hisG (LHA26_07390).
2) 1-(5-Phospho-D-ribosyl)-ATP <=> Phosphoribosyl-AMP. Reaction R04035.
3) Phosphoribosyl-AMP <=> 5-(5-Phospho-D-ribosylaminoformimino)-1-(5-phosphoribosyl)-imidazole-4-carboxamide. Phosphoribosyl-AMP + H2O <=> 5-(5-Phospho-D-ribosylaminoformimino)-1-(5-phosphoribosyl)-imidazole-4-carboxamide (R04037, EC 3.5.4.19). Catalysed by phosphoribosyl-AMP cyclohydrolase: hisI (LHA26_12770).
4) 5-(5-Phospho-D-ribosylaminoformimino)-1-(5-phosphoribosyl)-imidazole-4-carboxamide <=> N-(5'-Phospho-D-1'-ribulosylformimino)-5-amino-1-(5''-phospho-D-ribosyl)-4-imidazolecarboxamide (R04640, EC 5.3.1.16). Catalysed by phosphoribosylformimino-5-aminoimidazole carboxamide ribotide isomerase: hisA (LHA26_13600).
5) N-(5'-Phospho-D-1'-ribulosylformimino)-5-amino-1-(5''-phospho-D-ribosyl)-4-imidazolecarboxamide <=> D-erythro-1-(Imidazol-4-yl)glycerol 3-phosphate. N-(5'-Phospho-D-1'-ribulosylformimino)-5-amino-1-(5''-phospho-D-ribosyl)-4-imidazolecarboxamide + L-Glutamine <=> D-erythro-1-(Imidazol-4-yl)glycerol 3-phosphate + 1-(5'-Phosphoribosyl)-5-amino-4-imidazolecarboxamide + L-Glutamate (R04558, EC 4.3.2.10). Catalysed by imidazole glycerol-phosphate synthase subunit HisF: hisF (LHA26_13595); imidazole glycerol-phosphate synthase subunit HisH: hisH (LHA26_13605).
6) D-erythro-1-(Imidazol-4-yl)glycerol 3-phosphate <=> 3-(Imidazol-4-yl)-2-oxopropyl phosphate. D-erythro-1-(Imidazol-4-yl)glycerol 3-phosphate <=> 3-(Imidazol-4-yl)-2-oxopropyl phosphate + H2O (R03457, EC 4.2.1.19). Catalysed by imidazoleglycerol-phosphate dehydratase: hisB (LHA26_13610).
7) 3-(Imidazol-4-yl)-2-oxopropyl phosphate <=> L-Histidinol phosphate. L-Histidinol phosphate + 2-Oxoglutarate <=> 3-(Imidazol-4-yl)-2-oxopropyl phosphate + L-Glutamate (R03243, EC 2.6.1.9). Catalysed by histidinol-phosphate aminotransferase: hisC (LHA26_13175).
8) L-Histidinol phosphate <=> L-Histidinol. L-Histidinol phosphate + H2O <=> L-Histidinol + Orthophosphate (R03013, EC 3.1.3.15). Catalysed by histidinol-phosphatase: hisN (LHA26_02410).
9) L-Histidinol <=> L-Histidinal. L-Histidinol + NAD+ <=> L-Histidinal + NADH + H+ (R03012, EC 1.1.1.23). Catalysed by histidinol dehydrogenase: hisD (LHA26_07385).
10) L-Histidinal <=> L-Histidine. L-Histidinal + H2O + NAD+ <=> L-Histidine + NADH + H+ (R01163, EC 1.1.1.23). Catalysed by histidinol dehydrogenase: hisD.

Cobalamin biosynthesis, cobyrinate a,c-diamide => cobalamin (module M00122, partly present)
1) Cob(II)yrinate a,c diamide <=> Adenosyl cobyrinate a,c diamide. 2 ATP + 2 Cob(II)yrinate a,c diamide + [Reduced NADPH---hemoprotein reductase] <=> 2 Triphosphate + 2 Adenosyl cobyrinate a,c diamide + [Oxidized NADPH---hemoprotein reductase] (R12184, EC 2.5.1.17). Catalysed by cob(I)alamin adenosyltransferase: LHA26_07030; cob(I)alamin adenosyltransferase: cobO (LHA26_07675).
2) Adenosyl cobyrinate a,c diamide <=> Adenosyl cobyrinate hexaamide. Adenosyl cobyrinate a,c diamide + 4 L-Glutamine + 4 ATP + 4 H2O <=> Adenosyl cobyrinate hexaamide + 4 L-Glutamate + 4 Orthophosphate + 4 ADP (R05225, EC 6.3.5.10). Catalysed by adenosylcobyric acid synthase: LHA26_07690.
3) Adenosyl cobyrinate hexaamide <=> Adenosyl cobinamide. ATP + Adenosyl cobyrinate hexaamide + (R)-1-Aminopropan-2-ol <=> ADP + Orthophosphate + Adenosyl cobinamide (R07302, EC 6.3.1.10). Catalysed by cobalamin biosynthesis protein CobC: LHA26_07670; adenosylcobinamide-phosphate synthase: LHA26_07685.
4) Adenosyl cobinamide <=> Adenosyl cobinamide phosphate. Adenosyl cobinamide + ATP <=> Adenosyl cobinamide phosphate + ADP (R05221, EC 2.7.1.156). Catalysed by adenosylcobinamide kinase / adenosylcobinamide-phosphate guanylyltransferase: cobU (LHA26_07660). Alternatively: Adenosyl cobinamide + GTP <=> Adenosyl cobinamide phosphate + GDP (R06558, EC 2.7.1.156). Catalysed by adenosylcobinamide kinase / adenosylcobinamide-phosphate guanylyltransferase: cobU.
- Alternative to steps 3-4: Adenosyl cobyrinate hexaamide <=> Adenosyl cobinamide phosphate. Adenosyl cobyrinate hexaamide + D-1-Aminopropan-2-ol O-phosphate + ATP <=> Adenosyl cobinamide phosphate + ADP + Orthophosphate (R06529, EC 6.3.1.10). Catalysed by cobalamin biosynthesis protein CobC: LHA26_07670; adenosylcobinamide-phosphate synthase: LHA26_07685.
5) Adenosyl cobinamide phosphate <=> Adenosine-GDP-cobinamide. Adenosyl cobinamide phosphate + GTP <=> Adenosine-GDP-cobinamide + Diphosphate (R05222, EC 2.7.7.62). Catalysed by adenosylcobinamide kinase / adenosylcobinamide-phosphate guanylyltransferase: cobU.
6) New starting compound: Dimethylbenzimidazole <=> N1-(5-Phospho-alpha-D-ribosyl)-5,6-dimethylbenzimidazole. Nicotinate D-ribonucleotide + Dimethylbenzimidazole <=> Nicotinate + N1-(5-Phospho-alpha-D-ribosyl)-5,6-dimethylbenzimidazole + H+ (R04148, EC 2.4.2.21). Catalysed by nicotinate-nucleotide--dimethylbenzimidazole phosphoribosyltransferase: cobT (LHA26_07695).
7) N1-(5-Phospho-alpha-D-ribosyl)-5,6-dimethylbenzimidazole <=> alpha-Ribazole. Reaction R04594.
8) Adenosine-GDP-cobinamide + alpha-Ribazole <=> Cobamide coenzyme. Cobamide coenzyme + GMP <=> Adenosine-GDP-cobinamide + alpha-Ribazole (R05223, EC 2.7.8.26). Catalysed by adenosylcobinamide-GDP ribazoletransferase: LHA26_07700.

Riboflavin biosynthesis, plants and bacteria, GTP => riboflavin/FMN/FAD (module M00125, partly present)
1) GTP <=> 2,5-Diamino-6-(5-phospho-D-ribosylamino)pyrimidin-4(3H)-one. GTP + 4 H2O <=> Formate + 2,5-Diamino-6-(5-phospho-D-ribosylamino)pyrimidin-4(3H)-one + 2 Orthophosphate (R00425, EC 3.5.4.25). Catalysed by GTP cyclohydrolase II: ribA (LHA26_07580); 3,4-dihydroxy 2-butanone 4-phosphate synthase / GTP cyclohydrolase II: ribB (LHA26_02440).
2) 2,5-Diamino-6-(5-phospho-D-ribosylamino)pyrimidin-4(3H)-one <=> 5-Amino-6-(5'-phosphoribosylamino)uracil. 2,5-Diamino-6-(5-phospho-D-ribosylamino)pyrimidin-4(3H)-one + H2O <=> 5-Amino-6-(5'-phosphoribosylamino)uracil + Ammonia (R03459, EC 3.5.4.26). Catalysed by diaminohydroxyphosphoribosylaminopyrimidine deaminase / 5-amino-6-(5-phosphoribosylamino)uracil reductase: ribD (LHA26_04665).
3) 5-Amino-6-(5'-phosphoribosylamino)uracil <=> 5-Amino-6-(5'-phospho-D-ribitylamino)uracil. 5-Amino-6-(5'-phospho-D-ribitylamino)uracil + NADP+ <=> 5-Amino-6-(5'-phosphoribosylamino)uracil + NADPH + H+ (R03458, EC 1.1.1.193). Catalysed by diaminohydroxyphosphoribosylaminopyrimidine deaminase / 5-amino-6-(5-phosphoribosylamino)uracil reductase: ribD.
4) 5-Amino-6-(5'-phospho-D-ribitylamino)uracil <=> 5-Amino-6-(1-D-ribitylamino)uracil. Reaction R07280.
5) New starting compound: D-Ribulose 5-phosphate <=> L-3,4-Dihydroxybutan-2-one 4-phosphate. D-Ribulose 5-phosphate <=> L-3,4-Dihydroxybutan-2-one 4-phosphate + Formate (R07281, EC 4.1.99.12). Catalysed by 3,4-dihydroxy 2-butanone 4-phosphate synthase / GTP cyclohydrolase II: ribB.
6) 5-Amino-6-(1-D-ribitylamino)uracil + L-3,4-Dihydroxybutan-2-one 4-phosphate <=> 6,7-Dimethyl-8-(D-ribityl)lumazine. 5-Amino-6-(1-D-ribitylamino)uracil + L-3,4-Dihydroxybutan-2-one 4-phosphate <=> 6,7-Dimethyl-8-(D-ribityl)lumazine + 2 H2O + Orthophosphate (R04457, EC 2.5.1.78). Catalysed by 6,7-dimethyl-8-ribityllumazine synthase: ribH (LHA26_02445).
7) 6,7-Dimethyl-8-(D-ribityl)lumazine <=> Riboflavin. 2 6,7-Dimethyl-8-(D-ribityl)lumazine <=> Riboflavin + 5-Amino-6-(1-D-ribitylamino)uracil (R00066, EC 2.5.1.9). Catalysed by riboflavin synthase: LHA26_02435.
8) Riboflavin <=> FMN. ATP + Riboflavin <=> ADP + FMN (R00549, EC 2.7.1.26). Catalysed by riboflavin kinase / FMN adenylyltransferase: LHA26_08425.
9) FMN <=> FAD. ATP + FMN <=> Diphosphate + FAD (R00161, EC 2.7.7.2). Catalysed by riboflavin kinase / FMN adenylyltransferase: LHA26_08425.

Methionine biosynthesis, aspartate => homoserine => methionine (module M00017, partly present)
1) L-Aspartate <=> 4-Phospho-L-aspartate. Reaction R00480 (LHA26_04885), as in step 1 of module M00016.
2) 4-Phospho-L-aspartate <=> L-Aspartate 4-semialdehyde. Reaction R02291 (LHA26_01245), as in step 2 of module M00016.
3) L-Aspartate 4-semialdehyde <=> L-Homoserine. Reaction R01773 (LHA26_04610), as in step 3 of module M00018. Alternatively: Reaction R01775 (LHA26_04610), as in step 3 of module M00018.
4) L-Homoserine <=> O-Succinyl-L-homoserine. Succinyl-CoA + L-Homoserine <=> CoA + O-Succinyl-L-homoserine (R01777, EC 2.3.1.46). Catalysed by homoserine O-acetyltransferase/O-succinyltransferase: LHA26_04940.
5) O-Succinyl-L-homoserine <=> L-Cystathionine. Reaction R03260.
6) From the product of step 3: L-Homoserine <=> O-Phospho-L-homoserine. Reaction R01771 (thrB), as in step 4 of module M00018.
7) O-Phospho-L-homoserine <=> L-Cystathionine. Reaction R13363.
8) L-Cystathionine <=> L-Homocysteine. L-Cystathionine + H2O <=> L-Homocysteine + Ammonia + Pyruvate (R01286, EC 4.4.1.13). Catalysed by cysteine-S-conjugate beta-lyase: metC (LHA26_08400).
9) L-Homocysteine <=> L-Methionine. 5-Methyltetrahydrofolate + L-Homocysteine <=> Tetrahydrofolate + L-Methionine (R00946, EC 2.1.1.13). Catalysed by 5-methyltetrahydrofolate--homocysteine methyltransferase: LHA26_11995, metH (LHA26_12000).

C5 isoprenoid biosynthesis, non-mevalonate pathway (module M00096, partly present)
1) D-Glyceraldehyde 3-phosphate + Pyruvate <=> 1-Deoxy-D-xylulose 5-phosphate. Pyruvate + D-Glyceraldehyde 3-phosphate <=> 1-Deoxy-D-xylulose 5-phosphate + CO2 (R05636, EC 2.2.1.7). Catalysed by 1-deoxy-D-xylulose-5-phosphate synthase: dxs (LHA26_11290), dxs (LHA26_19140).
2) 1-Deoxy-D-xylulose 5-phosphate <=> 2-C-Methyl-D-erythritol 4-phosphate. 2-C-Methyl-D-erythritol 4-phosphate + NADP+ <=> 1-Deoxy-D-xylulose 5-phosphate + NADPH + H+ (R05688, EC 1.1.1.267). Catalysed by 1-deoxy-D-xylulose-5-phosphate reductoisomerase: LHA26_14585.
3) 2-C-Methyl-D-erythritol 4-phosphate <=> 4-(Cytidine 5'-diphospho)-2-C-methyl-D-erythritol. 2-C-Methyl-D-erythritol 4-phosphate + CTP <=> 4-(Cytidine 5'-diphospho)-2-C-methyl-D-erythritol + Diphosphate (R05633, EC 2.7.7.60). Catalysed by 2-C-methyl-D-erythritol 4-phosphate cytidylyltransferase / 2-C-methyl-D-erythritol 2,4-cyclodiphosphate synthase: LHA26_00440.
4) 4-(Cytidine 5'-diphospho)-2-C-methyl-D-erythritol <=> 2-Phospho-4-(cytidine 5'-diphospho)-2-C-methyl-D-erythritol. 4-(Cytidine 5'-diphospho)-2-C-methyl-D-erythritol + ATP <=> 2-Phospho-4-(cytidine 5'-diphospho)-2-C-methyl-D-erythritol + ADP (R05634, EC 2.7.1.148). Catalysed by 4-diphosphocytidyl-2-C-methyl-D-erythritol kinase: LHA26_11155.
5) 2-Phospho-4-(cytidine 5'-diphospho)-2-C-methyl-D-erythritol <=> 2-C-Methyl-D-erythritol 2,4-cyclodiphosphate. 2-Phospho-4-(cytidine 5'-diphospho)-2-C-methyl-D-erythritol <=> 2-C-Methyl-D-erythritol 2,4-cyclodiphosphate + CMP (R05637, EC 4.6.1.12). Catalysed by 2-C-methyl-D-erythritol 4-phosphate cytidylyltransferase / 2-C-methyl-D-erythritol 2,4-cyclodiphosphate synthase: LHA26_00440.
6) 2-C-Methyl-D-erythritol 2,4-cyclodiphosphate <=> 1-Hydroxy-2-methyl-2-butenyl 4-diphosphate. 2-C-Methyl-D-erythritol 2,4-cyclodiphosphate + 2 Reduced ferredoxin <=> 1-Hydroxy-2-methyl-2-butenyl 4-diphosphate + H2O + 2 Oxidized ferredoxin (R08689, EC 1.17.7.1). Catalysed by (E)-4-hydroxy-3-methylbut-2-enyl-diphosphate synthase: ispG (LHA26_06795). Alternatively: 1-Hydroxy-2-methyl-2-butenyl 4-diphosphate + H2O + Oxidized flavodoxin <=> 2-C-Methyl-D-erythritol 2,4-cyclodiphosphate + Reduced flavodoxin (R10859, EC 1.17.7.3). Catalysed by (E)-4-hydroxy-3-methylbut-2-enyl-diphosphate synthase: ispG.
7) 1-Hydroxy-2-methyl-2-butenyl 4-diphosphate <=> Isopentenyl diphosphate. 1-Hydroxy-2-methyl-2-butenyl 4-diphosphate + 2 Reduced ferredoxin + 2 H+ <=> Isopentenyl diphosphate + 2 Oxidized ferredoxin + H2O (R05884, EC 1.17.7.4). Catalysed by 4-hydroxy-3-methylbut-2-en-1-yl diphosphate reductase: ispH (LHA26_10035), ispH (LHA26_13430).
8) Isopentenyl diphosphate <=> Dimethylallyl diphosphate. Reaction R01123.

Pimeloyl-ACP biosynthesis, BioC-BioH pathway, malonyl-ACP => pimeloyl-ACP (module M00572, partly present)
1) Malonyl-[acyl-carrier protein] <=> Malonyl-[acp] methyl ester. Reaction R09543.
2) Malonyl-[acp] methyl ester <=> 3-Ketoglutaryl-[acp] methyl ester. Malonyl-[acp] methyl ester + Malonyl-[acyl-carrier protein] <=> 3-Ketoglutaryl-[acp] methyl ester + CO2 + Acyl-carrier protein (R10115, EC 2.3.1.179). Catalysed by 3-oxoacyl-[acyl-carrier-protein] synthase II: fabF.
3) 3-Ketoglutaryl-[acp] methyl ester <=> 3-Hydroxyglutaryl-[acp] methyl ester. 3-Ketoglutaryl-[acp] methyl ester + NADPH + H+ <=> 3-Hydroxyglutaryl-[acp] methyl ester + NADP+ (R10116, EC 1.1.1.100). Catalysed by 3-oxoacyl-[acyl-carrier protein] reductase: LHA26_03200, fabG, LHA26_14355, LHA26_18385.
4) 3-Hydroxyglutaryl-[acp] methyl ester <=> Enoylglutaryl-[acp] methyl ester. 3-Hydroxyglutaryl-[acp] methyl ester <=> Enoylglutaryl-[acp] methyl ester + H2O (R10117, EC 4.2.1.59). Catalysed by 3-hydroxyacyl-[acyl-carrier-protein] dehydratase: fabZ.
5) Enoylglutaryl-[acp] methyl ester <=> Glutaryl-[acp] methyl ester. Enoylglutaryl-[acp] methyl ester + NADPH + H+ <=> Glutaryl-[acp] methyl ester + NADP+ (R10118, EC 1.3.1.10). Catalysed by enoyl-[acyl-carrier protein] reductase I: fabI.
6) Glutaryl-[acp] methyl ester <=> 3-Ketopimeloyl-[acp] methyl ester. Glutaryl-[acp] methyl ester + Malonyl-[acyl-carrier protein] <=> 3-Ketopimeloyl-[acp] methyl ester + CO2 + Acyl-carrier protein (R10119, EC 2.3.1.179). Catalysed by 3-oxoacyl-[acyl-carrier-protein] synthase II: fabF.
7) 3-Ketopimeloyl-[acp] methyl ester <=> 3-Hydroxypimeloyl-[acp] methyl ester. 3-Ketopimeloyl-[acp] methyl ester + NADPH + H+ <=> 3-Hydroxypimeloyl-[acp] methyl ester + NADP+ (R10120, EC 1.1.1.100). Catalysed by 3-oxoacyl-[acyl-carrier protein] reductase: LHA26_03200, fabG, LHA26_14355, LHA26_18385.
8) 3-Hydroxypimeloyl-[acp] methyl ester <=> Enoylpimeloyl-[acp] methyl ester. 3-Hydroxypimeloyl-[acp] methyl ester <=> Enoylpimeloyl-[acp] methyl ester + H2O (R10121, EC 4.2.1.59). Catalysed by 3-hydroxyacyl-[acyl-carrier-protein] dehydratase: fabZ.
9) Enoylpimeloyl-[acp] methyl ester <=> Pimeloyl-[acyl-carrier protein] methyl ester. Enoylpimeloyl-[acp] methyl ester + NADPH + H+ <=> Pimeloyl-[acyl-carrier protein] methyl ester + NADP+ (R10122, EC 1.3.1.10). Catalysed by enoyl-[acyl-carrier protein] reductase I: fabI.
